One subsystem of Path2Models BMID000000142230, a genome-scale metabolic model of Sinorhizobium meliloti (strain BL225C): 32 reactions and 24 genes.
The model assigns no subsystems; reactions are grouped by the KEGG pathway of their KEGG reaction, so a group may be only a fragment of its pathway. Arrows are two-way because the pipeline did not curate directions.

1. L-serine hydro-lyase [adding 1-C-(indol-3-yl)glycerol 3-phosphate; L-tryptophan and glyceraldehyde-3-phosphate-forming], EC 4.2.1.20
   H2O + D-glyceraldehyde 3-phosphate + L-tryptophan zwitterion <=> L-serine + (1S,2R)-1-C-(indol-3-yl)glycerol 3-phosphate(2-)  (intracellular)
   Genes: SinmeB_3134 or SinmeB_3135
   KEGG R02722

2. (1S,2R)-1-C-(indol-3-yl)glycerol 3-phosphate D-glyceraldehyde-3-phosphate-lyase, EC 4.1.2.8, 4.2.1.20
   indole + D-glyceraldehyde 3-phosphate <=> (1S,2R)-1-C-(indol-3-yl)glycerol 3-phosphate(2-)  (intracellular)
   Genes: SinmeB_3135
   KEGG R02340

3. 1-(2-Carboxyphenylamino)-1-deoxy-D-ribulose-5-phosphate carboxy-lyase(cyclizing), EC 4.1.1.48
   H(+) + 1-(2-carboxylatophenylamino)-1-deoxy-D-ribulose 5-phosphate(3-) <=> CO(2) + H2O + (1S,2R)-1-C-(indol-3-yl)glycerol 3-phosphate(2-)  (intracellular)
   Genes: SinmeB_1407
   KEGG R03508

4. prephenate hydro-lyase (decarboxylating; phenylpyruvate-forming), EC 1.3.1.12, 4.2.1.51, 4.2.1.91
   H(+) + prephenate <=> CO(2) + H2O + keto-phenylpyruvate  (intracellular)
   Genes: SinmeB_3328
   KEGG R01373

5. L-arogenate hydro-lyase (decarboxylating; L-phenylalanine-forming), EC 4.2.1.51, 4.2.1.91
   H(+) + L-arogenate(1-) <=> CO(2) + H2O + L-phenylalanine  (intracellular)
   Genes: SinmeB_3328
   KEGG R00691

6. Prephenate:NAD+ oxidoreductase(decarboxylating), EC 1.3.1.12, 1.3.1.43, 1.3.1.52
   prephenate + NAD(+) <=> NADH(2-) + CO(2) + 3-(4-hydroxyphenyl)pyruvate  (intracellular)
   Genes: SinmeB_2492
   KEGG R01728

7. L-tyrosine:2-oxoglutarate aminotransferase, EC 2.6.1.1, 2.6.1.5, 2.6.1.57, 2.6.1.9
   2-oxoglutarate + L-tyrosine zwitterion <=> 3-(4-hydroxyphenyl)pyruvate + L-glutamate  (intracellular)
   Genes: SinmeB_2152 or SinmeB_3058 or SinmeB_0671 or SinmeB_2493 or SinmeB_3040 or SinmeB_6491 or SinmeB_3413
   KEGG R00734

8. Prephenate:NADP+ oxidoreductase(decarboxylating), EC 1.3.1.13, 1.3.1.43
   CO(2) + 3-(4-hydroxyphenyl)pyruvate + NADPH <=> NADP(+) + prephenate  (intracellular)
   Genes: SinmeB_2492
   KEGG R01730

9. Shikimate:NADP+ 3-oxidoreductase, EC 1.1.1.25, 1.1.1.282
   H(+) + NADPH + 3-Dehydroshikimate <=> NADP(+) + shikimate  (intracellular)
   Genes: SinmeB_3110 or SinmeB_4629
   KEGG R02413

10. L-arogenate:NADP+ oxidoreductase, EC 1.3.1.43, 1.3.1.78, 1.3.1.79
   CO(2) + NADPH + L-tyrosine zwitterion <=> NADP(+) + L-arogenate(1-)  (intracellular)
   Genes: SinmeB_2492
   KEGG R00733

11. L-arogenate:2-oxoglutarate aminotransferase, EC 2.6.1.57, 2.6.1.78
   oxaloacetate + L-arogenate(1-) <=> L-aspartate(1-) + prephenate  (intracellular)
   Genes: SinmeB_3413
   KEGG R01731

12. Chorismate pyruvatemutase, EC 5.4.99.5
   chorismate(2-) <=> prephenate  (intracellular)
   Genes: SinmeB_3013
   KEGG R01715

13. L-arogenate:NAD+ oxidoreductase, EC 1.3.1.43, 1.3.1.79
   NADH(2-) + CO(2) + L-tyrosine zwitterion <=> L-arogenate(1-) + NAD(+)  (intracellular)
   Genes: SinmeB_2492
   KEGG R00732

14. L-phenylalanine:NAD+ oxidoreductase (deaminating), EC 1.4.1.20, 1.4.1.9
   H2O + NAD(+) + L-phenylalanine <=> H(+) + NADH(2-) + NH4(+) + keto-phenylpyruvate  (intracellular)
   Genes: SinmeB_0671 or SinmeB_2152 or SinmeB_2493 or SinmeB_3040 or SinmeB_3058 or SinmeB_3413 or SinmeB_6491
   KEGG R00688

15. shikimate:NAD+ 3-oxidoreductase, EC 1.1.1.-, 1.1.1.25, 1.1.1.282
   H(+) + NADH(2-) + 3-Dehydroshikimate <=> shikimate + NAD(+)  (intracellular)
   Genes: SinmeB_3110 or SinmeB_4629
   KEGG R06847

16. ATP:shikimate 3-phosphotransferase, EC 2.7.1.71
   H(+) + 3-phosphoshikimate + ADP <=> ATP + shikimate  (intracellular)
   Genes: SinmeB_2509
   KEGG R02412

17. Shikimate:pyrroloquinoline-quinone 3-oxidoreductase, EC 1.1.5.8, 1.1.99.25
   3-Dehydroshikimate + pyrroloquinoline quinol(3-) <=> pyrroloquinoline quinone + shikimate  (intracellular)
   Genes: SinmeB_3110 or SinmeB_4629
   KEGG R02415

18. chorismate pyruvate-lyase (amino-accepting; anthranilate-forming), EC 4.1.3.27
   H(+) + anthranilate + H2O + pyruvate <=> NH4(+) + chorismate(2-)  (intracellular)
   Genes: SinmeB_2213
   KEGG R00985

19. 5-O-(1-Carboxyvinyl)-3-phosphoshikimate phosphate-lyase (chorismate-forming), EC 4.2.3.5
   chorismate(2-) + phosphate <=> 5-O-(1-carboxylatovinyl)-3-phosphonatoshikimate  (intracellular)
   Genes: SinmeB_0513
   KEGG R01714

20. Phosphoenolpyruvate:3-phosphoshikimate 5-O-(1-carboxyvinyl)-transferase, EC 2.5.1.19
   3-phosphoshikimate + phosphoenolpyruvate <=> 5-O-(1-carboxylatovinyl)-3-phosphonatoshikimate + phosphate  (intracellular)
   Genes: SinmeB_3357
   KEGG R03460

21. Chorismate pyruvate-lyase (amino-accepting), EC 4.1.3.27
   H(+) + anthranilate + pyruvate + L-glutamate <=> chorismate(2-) + L-glutamine zwitterion  (intracellular)
   Genes: SinmeB_2213
   KEGG R00986

22. L-Phenylalanine:oxygen oxidoreductase (deaminating), EC 1.4.3.2
   H2O + dioxygen + L-phenylalanine <=> NH4(+) + keto-phenylpyruvate + hydrogen peroxide  (intracellular)
   Genes: SinmeB_0671 or SinmeB_2152 or SinmeB_2493 or SinmeB_3040 or SinmeB_3058 or SinmeB_3413 or SinmeB_6491
   KEGG R00689

23. L-Tyrosine:oxygen oxidoreductase (deaminating), EC 1.4.3.2
   H(+) + H2O + dioxygen + L-tyrosine zwitterion <=> H(+) + NH4(+) + 3-(4-hydroxyphenyl)pyruvate + hydrogen peroxide  (intracellular)
   Genes: SinmeB_0671 or SinmeB_2152 or SinmeB_2493 or SinmeB_3040 or SinmeB_3058 or SinmeB_3413 or SinmeB_6491
   KEGG R00729

24. L-tyrosine:pyruvate aminotransferase, EC 2.6.1.58
   pyruvate + L-tyrosine zwitterion <=> 3-(4-hydroxyphenyl)pyruvate + L-alanine zwitterion  (intracellular)
   Genes: SinmeB_0671 or SinmeB_2152 or SinmeB_2493 or SinmeB_3040 or SinmeB_3058 or SinmeB_3413 or SinmeB_6491
   KEGG R09254

25. L-phenylalanine:pyruvate aminotransferase, EC 2.6.1.58
   pyruvate + L-phenylalanine <=> keto-phenylpyruvate + L-alanine zwitterion  (intracellular)
   Genes: SinmeB_0671 or SinmeB_2152 or SinmeB_2493 or SinmeB_3040 or SinmeB_3058 or SinmeB_3413 or SinmeB_6491
   KEGG R00692

26. L-Phenylalanine:2-oxoglutarate aminotransferase, EC 2.6.1.1, 2.6.1.24, 2.6.1.42, 2.6.1.5, 2.6.1.57, 2.6.1.58, 2.6.1.60, 2.6.1.7, 2.6.1.9
   2-oxoglutarate + L-phenylalanine <=> keto-phenylpyruvate + L-glutamate  (intracellular)
   Genes: SinmeB_3413 or SinmeB_0671 or SinmeB_2493 or SinmeB_3040 or SinmeB_6491 or SinmeB_2152 or SinmeB_3058
   KEGG R00694

27. L-serine hydro-lyase (adding indole; L-tryptophan-forming), EC 4.2.1.122, 4.2.1.20
   H2O + L-tryptophan zwitterion <=> indole + L-serine  (intracellular)
   Genes: SinmeB_3134 or SinmeB_3135
   KEGG R00674

28. Phosphoenolpyruvate:D-erythrose-4-phosphate C-(1-carboxyvinyl)transferase (phosphate hydrolysing, 2-carboxy-2-oxoethyl-forming), EC 2.5.1.54, 4.1.2.15
   H2O + D-erythrose 4-phosphate(2-) + phosphoenolpyruvate <=> 7-phospho-2-dehydro-3-deoxy-D-arabino-heptonate + phosphate  (intracellular)
   Genes: SinmeB_1603
   KEGG R01826

29. 2-Dehydro-3-deoxy-D-arabino-heptonate 7-phosphate phosphate-lyase (cyclyzing), EC 4.2.3.4, 4.6.1.3
   (-)-3-dehydroquinate + phosphate <=> 7-phospho-2-dehydro-3-deoxy-D-arabino-heptonate  (intracellular)
   Genes: SinmeB_2508
   KEGG R03083

30. N-(5-Phospho-D-ribosyl)anthranilate:pyrophosphate phosphoribosyl-transferase, EC 2.4.2.18
   anthranilate + 5-phosphoribosyl diphosphate <=> diphosphate(3-) + N-(5-phosphonato-beta-D-ribosyl)anthranilate  (intracellular)
   Genes: SinmeB_1406
   KEGG R01073

31. N-(5-Phospho-beta-D-ribosyl)anthranilate ketol-isomerase, EC 5.3.1.24
   N-(5-phosphonato-beta-D-ribosyl)anthranilate <=> 1-(2-carboxylatophenylamino)-1-deoxy-D-ribulose 5-phosphate(3-)  (intracellular)
   Genes: SinmeB_3133
   KEGG R03509

32. 3-Dehydroquinate hydro-lyase, EC 4.2.1.10
   H2O + 3-Dehydroshikimate <=> (-)-3-dehydroquinate  (intracellular)
   Genes: SinmeB_0947
   KEGG R03084

Genes: SinmeB_3134, SinmeB_3135, SinmeB_2152, SinmeB_3058, SinmeB_0671, SinmeB_2493, SinmeB_3040, SinmeB_6491, SinmeB_3413, SinmeB_1603, SinmeB_0513, SinmeB_1407, SinmeB_3133, SinmeB_1406, SinmeB_2213, SinmeB_3013, SinmeB_3328, SinmeB_2492, SinmeB_3357, SinmeB_2509, SinmeB_3110, SinmeB_4629, SinmeB_0947, SinmeB_2508

Subsystem: Phenylalanine, tyrosine and tryptophan biosynthesis